Model Exported from COBRA Toolbox (emilpaulitz/PCM): galactolipid synthesis, prokaryotic pathway
Organism: Arabidopsis thaliana
16 reactions and 3 genes.

1. monogalactosyldiacylglycerol synthase (MGDGS_h1), EC 2.4.1.46
   UDP-alpha-D-galactose [chloroplast] + [GL0201] DG(16:0/16:0) [chloroplastMembrane] => Uridine diphosphate [chloroplast] + H+, proton [chloroplast] + [GL0501] MGDG(16:0/16:0) [chloroplastMembrane]
   Genes: lcl_JABCRI010000019.1_prot_KAF8389145.1_490
   Evidence: PMID 11553816

2. palmitoyl-(glycerolipid) 7-desaturase (FAD5_h3), EC 1.14.19.42
   O2, oxygen [chloroplast] + 2 H+, proton [chloroplast] + 2 Reduced ferredoxin [chloroplast] + [GL0501] MGDG(18:1(9Z)/16:0), prokaryotic [chloroplastMembrane] => 2 H2O, water [chloroplast] + 2 Oxidized ferredoxin [chloroplast] + [GL0501] MGDG(18:1(9Z)/16:1(7Z)), prokaryotic [chloroplastMembrane]
   Evidence: PMID 15579662

3. omega-6 fatty acid desaturase, chloroplastic (FAD6_h4), EC 1.14.19.23
   O2, oxygen [chloroplast] + 2 H+, proton [chloroplast] + 2 Reduced ferredoxin [chloroplast] + [GL0501] MGDG(18:1(9Z)/16:1(7Z)), prokaryotic [chloroplastMembrane] => 2 H2O, water [chloroplast] + 2 Oxidized ferredoxin [chloroplast] + [GL0501] MGDG(18:1(9Z)/16:2(7Z,10Z)), prokaryotic [chloroplastMembrane]

4. omega-6 fatty acid desaturase, chloroplastic (FAD6_h6), EC 1.14.19.23
   O2, oxygen [chloroplast] + 2 H+, proton [chloroplast] + 2 Reduced ferredoxin [chloroplast] + [GL0501] MGDG(18:1(9Z)/16:2(7Z,10Z)), prokaryotic [chloroplastMembrane] => 2 H2O, water [chloroplast] + 2 Oxidized ferredoxin [chloroplast] + [GL0501] MGDG(18:2(9Z,12Z)/16:2(7Z,10Z)), prokaryotic [chloroplastMembrane]

5. sn-2 acyl-lipid omega-3 desaturase, chloroplastic (FAD7_8_h3), EC 1.14.19.35
   O2, oxygen [chloroplast] + 2 H+, proton [chloroplast] + 2 Reduced ferredoxin [chloroplast] + [GL0501] MGDG(18:2(9Z,12Z)/16:2(7Z,10Z)), prokaryotic [chloroplastMembrane] => 2 H2O, water [chloroplast] + 2 Oxidized ferredoxin [chloroplast] + [GL0501] MGDG(18:2(9Z,12Z)/16:3(7Z,10Z,13Z)), prokaryotic [chloroplastMembrane]
   Genes: HHK36_016185 or HHK36_018847
   Evidence: PMID 15545277

6. sn-2 acyl-lipid omega-3 desaturase, chloroplastic (FAD7_8_h5), EC 1.14.19.35
   O2, oxygen [chloroplast] + 2 H+, proton [chloroplast] + 2 Reduced ferredoxin [chloroplast] + [GL0501] MGDG(18:2(9Z,12Z)/16:3(7Z,10Z,13Z)), prokaryotic [chloroplastMembrane] => 2 H2O, water [chloroplast] + 2 Oxidized ferredoxin [chloroplast] + [GL0501] MGDG(18:3(9Z,12Z,15Z)/16:3(7Z,10Z,13Z)), prokaryotic [chloroplastMembrane]
   Genes: HHK36_016185 or HHK36_018847
   Evidence: PMID 15545277

7. sn-2 acyl-lipid omega-3 desaturase, chloroplastic (FAD7_8_h4), EC 1.14.19.35
   O2, oxygen [chloroplast] + 2 H+, proton [chloroplast] + 2 Reduced ferredoxin [chloroplast] + [GL0501] MGDG(18:2(9Z,12Z)/16:2(7Z,10Z)), prokaryotic [chloroplastMembrane] => 2 H2O, water [chloroplast] + 2 Oxidized ferredoxin [chloroplast] + [GL0501] MGDG(18:3(9Z,12Z,15Z)/16:2(7Z,10Z)), prokaryotic [chloroplastMembrane]
   Genes: HHK36_016185 or HHK36_018847
   Evidence: PMID 15545277

8. sn-2 acyl-lipid omega-3 desaturase, chloroplastic (FAD7_8_h6), EC 1.14.19.35
   O2, oxygen [chloroplast] + 2 H+, proton [chloroplast] + 2 Reduced ferredoxin [chloroplast] + [GL0501] MGDG(18:3(9Z,12Z,15Z)/16:2(7Z,10Z)), prokaryotic [chloroplastMembrane] => 2 H2O, water [chloroplast] + 2 Oxidized ferredoxin [chloroplast] + [GL0501] MGDG(18:3(9Z,12Z,15Z)/16:3(7Z,10Z,13Z)), prokaryotic [chloroplastMembrane]
   Genes: HHK36_016185 or HHK36_018847
   Evidence: PMID 15545277

9. sn-2 acyl-lipid omega-3 desaturase, chloroplastic (FAD7_8_h1), EC 1.14.19.35
   O2, oxygen [chloroplast] + 2 H+, proton [chloroplast] + 2 Reduced ferredoxin [chloroplast] + [GL0501] MGDG(16:2(7Z,10Z)/16:2(7Z,10Z)) [chloroplastMembrane] => 2 H2O, water [chloroplast] + 2 Oxidized ferredoxin [chloroplast] + [GL0501] MGDG(16:2(7Z,10Z)/16:3(7Z,10Z,13Z)) [chloroplastMembrane]
   Genes: HHK36_016185 or HHK36_018847
   Evidence: PMID 15545277

10. sn-2 acyl-lipid omega-3 desaturase, chloroplastic (FAD7_8_h2), EC 1.14.19.35
   O2, oxygen [chloroplast] + 2 H+, proton [chloroplast] + 2 Reduced ferredoxin [chloroplast] + [GL0501] MGDG(16:0/16:2(7Z,10Z)) [chloroplastMembrane] => 2 H2O, water [chloroplast] + 2 Oxidized ferredoxin [chloroplast] + [GL0501] MGDG(16:0/16:3(7Z,10Z,13Z)) [chloroplastMembrane]
   Genes: HHK36_016185 or HHK36_018847
   Evidence: PMID 15545277

11. sn-2 acyl-lipid omega-3 desaturase, chloroplastic (FAD7_8_h10), EC 1.14.19.35
   O2, oxygen [chloroplast] + 2 H+, proton [chloroplast] + 2 Reduced ferredoxin [chloroplast] + [GL0501] DGDG(18:2(9Z,12Z)/16:3(7Z,10Z,13Z)), prokaryotic [chloroplastMembrane] => 2 H2O, water [chloroplast] + 2 Oxidized ferredoxin [chloroplast] + [GL0501] DGDG(18:3(9Z,12Z,15Z)/16:3(7Z,10Z,13Z)), prokaryotic [chloroplastMembrane]
   Genes: HHK36_016185 or HHK36_018847
   Evidence: PMID 15545277

12. sn-2 acyl-lipid omega-3 desaturase, chloroplastic (FAD7_8_h7), EC 1.14.19.35
   O2, oxygen [chloroplast] + 2 H+, proton [chloroplast] + 2 Reduced ferredoxin [chloroplast] + [GL0501] DGDG(16:2(7Z,10Z)/16:2(7Z,10Z)) [chloroplastMembrane] => 2 H2O, water [chloroplast] + 2 Oxidized ferredoxin [chloroplast] + [GL0501] DGDG(16:2(7Z,10Z)/16:3(7Z,10Z,13Z)) [chloroplastMembrane]
   Genes: HHK36_016185 or HHK36_018847
   Evidence: PMID 15545277

13. sn-2 acyl-lipid omega-3 desaturase, chloroplastic (FAD7_8_h8), EC 1.14.19.35
   O2, oxygen [chloroplast] + 2 H+, proton [chloroplast] + 2 Reduced ferredoxin [chloroplast] + [GL0501] DGDG(18:2(9Z,12Z)/16:0), prokaryotic [chloroplastMembrane] => 2 H2O, water [chloroplast] + 2 Oxidized ferredoxin [chloroplast] + [GL0501] DGDG(18:3(9Z,12Z,15Z)/16:0), prokaryotic [chloroplastMembrane]
   Genes: HHK36_016185 or HHK36_018847
   Evidence: PMID 15545277

14. sn-2 acyl-lipid omega-3 desaturase, chloroplastic (FAD7_8_h9), EC 1.14.19.35
   O2, oxygen [chloroplast] + 2 H+, proton [chloroplast] + 2 Reduced ferredoxin [chloroplast] + [GL0501] DGDG(18:2(9Z,12Z)/16:2(7Z,10Z)), prokaryotic [chloroplastMembrane] => 2 H2O, water [chloroplast] + 2 Oxidized ferredoxin [chloroplast] + [GL0501] DGDG(18:3(9Z,12Z,15Z)/16:2(7Z,10Z)), prokaryotic [chloroplastMembrane]
   Genes: HHK36_016185 or HHK36_018847
   Evidence: PMID 15545277

15. digalactosyldiacylglycerol synthase (DGDGS_h1), EC 2.4.1.241
   UDP-alpha-D-galactose [chloroplast] + [GL0501] MGDG(16:0/16:0) [chloroplastMembrane] => Uridine diphosphate [chloroplast] + H+, proton [chloroplast] + [GL0501] DGDG(16:0/16:0) [chloroplastMembrane]

16. monogalactosyldiacylglycerol synthase (MGDGS_h2), EC 2.4.1.46
   UDP-alpha-D-galactose [chloroplast] + [GL0201] DG(18:1(9Z)/16:0), prokaryotic [chloroplastMembrane] => Uridine diphosphate [chloroplast] + H+, proton [chloroplast] + [GL0501] MGDG(18:1(9Z)/16:0), prokaryotic [chloroplastMembrane]
   Genes: lcl_JABCRI010000019.1_prot_KAF8389145.1_490
   Evidence: PMID 11553816